C_acetobutylicum (DriesClose/Validation-PaRMMoSaHN): reductive monocarboxylic acid cycle
Organism: an organism or community that the file does not name
5 reactions and 2 genes.

- CoA + 2-Oxobutyrate -> Formate + Propionyl-CoA in the cytosol. propanoyl-CoA:formate C-propanoyltransferase (EC 2.3.1.54), encoded by BCPNCO_05185. KEGG R06987; MetaNetX MNXR102135.
- Pyruvate + CoA -> Acetyl-CoA + Formate in the cytosol. Acetyl-CoA:formate C-acetyltransferase (EC 2.3.1.54), encoded by BCPNCO_05185. KEGG R00212; MetaNetX MNXR102514.
- H+ + CO2 + Acetyl-CoA + 2 Reducedferredoxin <-> Pyruvate + CoA + 2 Oxidizedferredoxin in the cytosol. pyruvate ferredoxin oxidoreductase (EC 1.2.7.1, 1.2.7.2), encoded by BCPNCO_12770.
- 2 H+ + Pyruvate + CoA + FMN -> CO2 + Acetyl-CoA + FMNH2 in the cytosol. PDH2 (EC 1.2.7.1, 1.2.7.2), encoded by BCPNCO_12770.
- CoA + 2-Oxobutyrate + 2 Oxidizedferredoxin -> H+ + CO2 + Propionyl-CoA + 2 Reducedferredoxin in the cytosol. 2-oxobutanoate:ferredoxin 2-oxidoreductase (CoA-propionylating) (EC 1.2.7.1, 1.2.7.2), no gene assigned.